Path2Models BMID000000142078: Pantothenate and CoA biosynthesis
Organism: Dehalococcoides mccartyi BTF08
18 reactions and 13 genes.
The model assigns no subsystems; reactions are grouped by the KEGG pathway of their KEGG reaction, so a group may be only a fragment of its pathway. Arrows are two-way because the pipeline did not curate directions.

- H(+) + 2 pyruvate <-> CO(2) + 2-acetyllactate in the intracellular. pyruvate:pyruvate acetaldehydetransferase (decarboxylating) (EC 2.2.1.6, 4.1.3.18), encoded by btf_753 or btf_754.
- H(+) + 2-acetyllactate + NADPH <-> NADP(+) + 2,3-dihydroxy-3-methylbutanoate in the intracellular. 2,3-Dihydroxy-3-methylbutanoate:NADP+ oxidoreductase (isomerizing) (EC 1.1.1.86), encoded by btf_752.
- 2,3-dihydroxy-3-methylbutanoate <-> H2O + 3-methyl-2-oxobutanoate in the intracellular. 2,3-Dihydroxy-3-methylbutanoate hydro-lyase (EC 4.2.1.9), encoded by btf_755.
- 3-methyl-2-oxobutanoate + L-glutamate <-> L-valine zwitterion + 2-oxoglutarate in the intracellular. L-Valine:2-oxoglutarate aminotransferase (EC 2.6.1.42, 2.6.1.6), encoded by btf_9.
- (6R)-5,10-methylenetetrahydrofolate + H2O + 3-methyl-2-oxobutanoate <-> (6S)-5,6,7,8-tetrahydrofolate + 2-dehydropantoate in the intracellular. 5,10-Methylenetetrahydrofolate:3-methyl-2-oxobutanoate hydroxymethyltransferase (EC 2.1.2.11), encoded by btf_724.
- H(+) + L-aspartate(1-) <-> CO(2) + beta-alanine zwitterion in the intracellular. L-aspartate 1-carboxy-lyase (beta-alanine-forming) (EC 4.1.1.11, 4.1.1.15), encoded by btf_723.
- H(+) + diphosphate(3-) + AMP + (R)-pantothenate <-> beta-alanine zwitterion + ATP + (R)-pantoate in the intracellular. (R)-Pantoate:beta-alanine ligase (AMP-forming) (EC 6.3.2.1), encoded by btf_725.
- H2O + (R)-pantothenate <-> beta-alanine zwitterion + (R)-pantoate in the intracellular. Pantothenate amidohydrolase (EC 3.5.1.22), encoded by btf_725.
- H(+) + N-[(R)-4-phosphonatopantothenoyl]-L-cysteinate <-> CO(2) + D-pantetheine 4'-phosphate in the intracellular. N-[(R)-4'-Phosphopantothenoyl]-L-cysteine carboxy-lyase (EC 4.1.1.36), encoded by btf_395.
- H(+) + D-pantetheine 4'-phosphate + ADP <-> pantetheine + ATP in the intracellular. ATP:pantothenate 4'-phosphotransferase (EC 2.7.1.33, 2.7.1.34), encoded by btf_394.
- H(+) + ATP + D-pantetheine 4'-phosphate <-> diphosphate(3-) + 3'-dephospho-CoA(2-) in the intracellular. ATP:pantetheine-4'-phosphate adenylyltransferase (EC 2.7.7.3), encoded by btf_130.
- H(+) + CoA + ADP <-> ATP + 3'-dephospho-CoA(2-) in the intracellular. ATP:dephospho-CoA 3'-phosphotransferase (EC 2.7.1.24), encoded by btf_1201.
- H2O + 3'-dephospho-CoA(2-) <-> 2 H(+) + AMP + D-pantetheine 4'-phosphate in the intracellular. Dephospho-CoA nucleotidohydrolase (EC 3.6.1.9), encoded by btf_130.
- H(+) + diphosphate(3-) + AMP + N-[(R)-4-phosphonatopantothenoyl]-L-cysteinate <-> ATP + (R)-4'-phosphopantothenate + L-cysteine zwitterion in the intracellular. (R)-4'-Phosphopantothenate:L-cysteine ligase (EC 6.3.2.5), encoded by btf_395.
- (R)-4'-phosphopantothenate + L-cysteine zwitterion + CTP(3-) <-> H(+) + diphosphate(3-) + CMP + N-[(R)-4-phosphonatopantothenoyl]-L-cysteinate in the intracellular. (R)-4'-Phosphopantothenate:L-cysteine ligase (EC 6.3.2.5), encoded by btf_395.
- H(+) + N-[(R)-4-phosphonatopantothenoyl]-L-cysteinate + ADP <-> ATP + N-[(R)-pantothenoyl]-L-cysteinate in the intracellular. ATP:pantothenate 4'-phosphotransferase (EC 2.7.1.33), encoded by btf_394.
- H(+) + (R)-4'-phosphopantothenate + ADP <-> ATP + (R)-pantothenate in the intracellular. ATP:pantothenate 4'-phosphotransferase (EC 2.7.1.33), encoded by btf_394.
- CoA + apo-[acyl-carrier protein] <-> adenosine 3',5'-bisphosphate + holo-[acyl-carrier protein] in the intracellular. CoA:apo-[acyl-carrier-protein] pantetheinephosphotransferase (EC 2.7.8.-, 2.7.8.7), encoded by btf_410.